Glycerolipid metabolism in Curtobacterium flaccumfaciens UCD AKU
Subsystem of EMBL GEMs Curtobacterium flaccumfaciens UCD AKU, a genome-scale metabolic model of Curtobacterium flaccumfaciens UCD AKU. It holds 3 reactions and 5 genes.
The model file names no subsystems; reactions are grouped by the subsystem or pathway that their identifiers have in BiGG, VMH, KEGG or MetaCyc, so a group may be only a fragment of its pathway.

1. Alcohol dehydrogenase  glycerol  NADP (ALCD19y), EC 1.1.1.72
   D-Glyceraldehyde + H+ + NADPH => Glycerol + NADP+  (cytosol)
   Genes: WP_017886581.1 or WP_017888561.1

2. Dihydroxyacetone kinase (DHAK), EC 2.7.1.29
   ATP + Dihydroxyacetone => ADP + Dihydroxyacetone phosphate + H+  (cytosol)
   Genes: WP_017888452.1 or WP_031260420.1

3. D-Glyceraldehyde dehydrogenase (GLYALDDr), EC 1.2.1.3
   D-Glyceraldehyde + H2O + NAD+ => (R)-Glycerate + 2 H+ + NADH  (cytosol)
   Genes: WP_017887212.1